One subsystem of 1262797.0 (lanl/friendlyNets), a genome-scale metabolic model of Clostridium sp. CAG:349: 10 reactions and 13 genes.
The model file names no subsystems; reactions are grouped by the subsystem or pathway that their identifiers have in BiGG, VMH, KEGG or MetaCyc, so a group may be only a fragment of its pathway.

1. ATP:pyruvate 2-O-phosphotransferase, EC 2.7.1.40
   ATP + Pyruvate => Phosphoenolpyruvate + ADP + H+  (cytosol)
   Genes: CDD10669.1

2. D-Glyceraldehyde-3-phosphate:NAD+ oxidoreductase(phosphorylating), EC 1.2.1.12, 1.2.1.59
   Glyceraldehyde3-phosphate + NAD + Phosphate <=> 1,3-Bisphospho-D-glycerate + NADH + H+  (cytosol)
   Genes: CDD09145.1

3. ATP:3-phospho-D-glycerate 1-phosphotransferase, EC 2.7.2.3
   ATP + 3-Phosphoglycerate <=> ADP + 1,3-Bisphospho-D-glycerate  (cytosol)
   Genes: CDD09647.1

4. GTP:oxaloacetate carboxy-lyase (adding GTP;phosphoenolpyruvate-forming), EC 4.1.1.32
   Oxaloacetate + GTP => CO2 + GDP + Phosphoenolpyruvate  (cytosol)
   Genes: CDD09415.1

5. beta-D-Glucose 6-phosphate ketol-isomerase, EC 5.3.1.9
   beta-D-Glucose 6-phosphate <=> D-fructose-6-phosphate  (cytosol)
   Genes: CDD09352.1

6. D-glyceraldehyde-3-phosphate aldose-ketose-isomerase, EC 5.3.1.1
   Glyceraldehyde3-phosphate <=> Glycerone-phosphate  (cytosol)
   Genes: CDD09645.1

7. 2-Phospho-D-glycerate 2,3-phosphomutase, EC 5.4.2.1, 5.4.2.11, 5.4.2.12
   2-Phospho-D-glycerate <=> 3-Phosphoglycerate  (cytosol)
   Genes: CDD09643.1

8. Ethanol:NAD+ oxidoreductase, EC 1.1.1.1, 1.1.1.71
   Ethanol + NAD <=> NADH + H+ + Acetaldehyde  (cytosol)
   Genes: CDD10565.1 or CDD08870.1

9. pyruvate:thiamin diphosphate acetaldehydetransferase (decarboxylating), EC 1.2.4.1, 2.2.1.6, 4.1.1.1
   TPP + Pyruvate + H+ => 2-Hydroxyethyl-ThPP + CO2  (cytosol)
   Genes: CDD09091.1 and CDD09090.1

10. Acetate:CoA ligase (AMP-forming), EC 6.2.1.1
   ATP + CoA + Acetate => PPi + AMP + Acetyl-CoA + H+  (cytosol)
   Genes: CDD08834.1 or CDD08752.1

Subsystem: Glycolysis / Gluconeogenesis